# Biosynthesis of secondary metabolites - Methylobacterium fujisawaense (part 2 of 2)
KEGG pathway mfuj01110
Organism: Methylobacterium fujisawaense (Prokaryotes > Bacteria > Alphaproteobacteria > Methylobacterium)
Genes are placed on KEGG's reference pathway by orthology. The organism may not use every step.
Only part of this genome's gene assignments is listed here.

[Further reactions]
Pyruvate <=> Phosphoenolpyruvate. ATP + Pyruvate <=> ADP + Phosphoenolpyruvate (R00200, EC 2.7.1.40). Catalysed by pyruvate kinase: pyk (ABC766_10050), pyk (ABC766_22555).
Pyruvate <=> Acetyl-CoA. Pyruvate + CoA + NAD+ <=> Acetyl-CoA + CO2 + NADH + H+ (R00209, EC 1.2.1.104). Catalysed by pyruvate dehydrogenase E1 component subunit alpha: pdhA (ABC766_04150); pyruvate dehydrogenase E1 component: mdeB (ABC766_11370); dihydrolipoyl dehydrogenase: ABC766_20740; pyruvate dehydrogenase E2 component (dihydrolipoyllysine-residue acetyltransferase): ABC766_04130.
Sinapyl alcohol <=> Syringyl lignin (R03919, EC 1.11.1.21). Catalysed by catalase-peroxidase: katG (ABC766_14605).
Coniferyl alcohol <=> Guaiacyl lignin (R02596, EC 1.11.1.21). Catalysed by catalase-peroxidase: katG.
4-Coumaryl alcohol <=> p-Hydroxyphenyl lignin (R04007, EC 1.11.1.21). Catalysed by catalase-peroxidase: katG.
Chloroxanthin <=> 3,4-Dihydrospheroidene. Chloroxanthin + S-Adenosyl-L-methionine <=> 3,4-Dihydrospheroidene + S-Adenosyl-L-homocysteine (R07533, EC 2.1.1.210). Catalysed by demethylspheroidene O-methyltransferase: ABC766_26210.
Chloroxanthin <=> Demethylspheroidene (R07534, EC 1.3.99.27). Catalysed by 1-hydroxycarotenoid 3,4-desaturase: crtD.
Demethylspheroidene <=> Spheroidene. Demethylspheroidene + S-Adenosyl-L-methionine <=> Spheroidene + S-Adenosyl-L-homocysteine (R07535, EC 2.1.1.210). Catalysed by demethylspheroidene O-methyltransferase: ABC766_26210.
Dimethylallyl diphosphate <=> tRNA containing 6-isopentenyladenosine. Dimethylallyl diphosphate + tRNA adenine <=> Diphosphate + tRNA containing 6-isopentenyladenosine (R01122, EC 2.5.1.75). Catalysed by tRNA dimethylallyltransferase: miaA (ABC766_15885).
Dimethylallyl diphosphate <=> 1-Hydroxy-2-methyl-2-butenyl 4-diphosphate. Dimethylallyl diphosphate + 2 Oxidized ferredoxin + H2O <=> 1-Hydroxy-2-methyl-2-butenyl 4-diphosphate + 2 Reduced ferredoxin + 2 H+ (R08210, EC 1.17.7.4). Catalysed by 4-hydroxy-3-methylbut-2-en-1-yl diphosphate reductase: ispH.
Menaquinone <=> Menaquinol. Menaquinone + H+ + NADH <=> Menaquinol + NAD+ (R02964, EC 1.6.5.2). Catalysed by NAD(P)H dehydrogenase (quinone): wrbA (ABC766_20240).
Phylloquinol <=> Phylloquinone. Phylloquinone + NADH + H+ <=> Phylloquinol + NAD+ (R03816, EC 1.6.5.2). Catalysed by NAD(P)H dehydrogenase (quinone): wrbA.
2-Oxoglutarate <=> Succinyl-CoA. 2-Oxoglutarate + CoA + NAD+ <=> Succinyl-CoA + CO2 + NADH + H+ (R08549, EC 1.2.1.105). Catalysed by dihydrolipoyl dehydrogenase: ABC766_20740; 2-oxoglutarate dehydrogenase E2 component (dihydrolipoamide succinyltransferase): odhB (ABC766_04470).
L-Glutamate <=> 2-Oxoglutarate. 2 L-Glutamate + NADP+ <=> L-Glutamine + 2-Oxoglutarate + NADPH + H+ (R00114, EC 1.4.1.13). Catalysed by glutamate synthase (NADPH) large chain: gltB (ABC766_10805).
L-Glutamate <=> L-Glutamyl 5-phosphate. ATP + L-Glutamate <=> ADP + L-Glutamyl 5-phosphate (R00239, EC 2.7.2.11). Catalysed by glutamate 5-kinase: proB (ABC766_10460).
N-Acetyl-L-glutamate <=> N-Acetyl-L-glutamate 5-phosphate. ATP + N-Acetyl-L-glutamate <=> ADP + N-Acetyl-L-glutamate 5-phosphate (R02649, EC 2.7.2.8). Catalysed by acetylglutamate kinase: argB (ABC766_04320).
Protoporphyrin <=> Magnesium protoporphyrin. ATP + Protoporphyrin + Magnesium cation + H2O <=> ADP + Orthophosphate + Magnesium protoporphyrin + 2 H+ (R03877, EC 6.6.1.1). Catalysed by magnesium chelatase subunit I: bchI (ABC766_31210).
Magnesium protoporphyrin <=> Magnesium protoporphyrin monomethyl ester. S-Adenosyl-L-methionine + Magnesium protoporphyrin <=> S-Adenosyl-L-homocysteine + Magnesium protoporphyrin monomethyl ester (R04237, EC 2.1.1.11). Catalysed by magnesium-protoporphyrin O-methyltransferase: bchM (ABC766_31165).
Magnesium protoporphyrin monomethyl ester <=> 13(1)-Hydroxy-magnesium-protoporphyrin IX 13-monomethyl ester. Magnesium protoporphyrin monomethyl ester + NADPH + H+ + Oxygen <=> 13(1)-Hydroxy-magnesium-protoporphyrin IX 13-monomethyl ester + NADP+ + H2O (R06265, EC 1.14.13.81). Catalysed by magnesium-protoporphyrin IX monomethyl ester (oxidative) cyclase: acsF (ABC766_31195).
13(1)-Hydroxy-magnesium-protoporphyrin IX 13-monomethyl ester <=> 13(1)-Oxo-magnesium-protoporphyrin IX 13-monomethyl ester. 13(1)-Hydroxy-magnesium-protoporphyrin IX 13-monomethyl ester + NADPH + H+ + Oxygen <=> 13(1)-Oxo-magnesium-protoporphyrin IX 13-monomethyl ester + NADP+ + 2 H2O (R06266, EC 1.14.13.81). Catalysed by magnesium-protoporphyrin IX monomethyl ester (oxidative) cyclase: acsF.
13(1)-Oxo-magnesium-protoporphyrin IX 13-monomethyl ester <=> Divinylprotochlorophyllide. 13(1)-Oxo-magnesium-protoporphyrin IX 13-monomethyl ester + NADPH + H+ + Oxygen <=> Divinylprotochlorophyllide + NADP+ + 2 H2O (R06267, EC 1.14.13.81). Catalysed by magnesium-protoporphyrin IX monomethyl ester (oxidative) cyclase: acsF.
L-Serine <=> Pyruvate. L-Serine <=> Pyruvate + Ammonia (R00220, EC 4.3.1.19). Catalysed by threonine dehydratase: ilvA (ABC766_06110).
L-Serine <=> O-Phospho-L-serine. O-Phospho-L-serine + H2O <=> L-Serine + Orthophosphate (R00582, EC 3.1.3.3). Catalysed by phosphoserine phosphatase: serB (ABC766_15890).
L-Cystathionine <=> L-Homocysteine. L-Cystathionine + H2O <=> L-Homocysteine + Ammonia + Pyruvate (R01286, EC 4.4.1.13). Catalysed by cysteine-S-conjugate beta-lyase: metC (ABC766_29000).
L-Homocysteine <=> L-Methionine. 5-Methyltetrahydrofolate + L-Homocysteine <=> Tetrahydrofolate + L-Methionine (R00946, EC 2.1.1.13). Catalysed by 5-methyltetrahydrofolate--homocysteine methyltransferase: metH (ABC766_29220).
2-(2'-Methylthio)ethylmalic acid <=> 3-(2'-Methylthio)ethylmalic acid (R08620, EC 4.2.1.170). Catalysed by 3-isopropylmalate/(R)-2-methylmalate dehydratase large subunit: leuC.
D-Glycerate <=> 2-Phospho-D-glycerate. D-Glycerate + ATP <=> 2-Phospho-D-glycerate + ADP (R08572, EC 2.7.1.165). Catalysed by glycerate 2-kinase: ABC766_10060.
2-Phospho-D-glycerate <=> Phosphoenolpyruvate. 2-Phospho-D-glycerate <=> Phosphoenolpyruvate + H2O (R00658, EC 4.2.1.11). Catalysed by enolase 1/2/3: eno (ABC766_04170).
2-Phospho-D-glycerate <=> 3-Phospho-D-glycerate (R01518, EC 5.4.2.12). Catalysed by 2,3-bisphosphoglycerate-independent phosphoglycerate mutase: gpmI (ABC766_15615), gpmI (ABC766_33020).
Ammonia <=> L-Glutamine. L-Glutamine + H2O <=> L-Glutamate + Ammonia (R00256, EC 3.5.1.2, 6.3.5.5). Catalysed by carbamoyl-phosphate synthase large subunit: carB; carbamoyl-phosphate synthase small subunit: carA; phosphoribosylformylglycinamidine synthase subunit PurQ / glutaminase: purQ (ABC766_17205).
L-Proline <=> (S)-1-Pyrroline-5-carboxylate. L-Proline + NAD+ <=> (S)-1-Pyrroline-5-carboxylate + NADH + H+ (R01248, EC 1.5.1.2). Catalysed by pyrroline-5-carboxylate reductase: proC (ABC766_14155).
L-Proline <=> (S)-1-Pyrroline-5-carboxylate. L-Proline + NADP+ <=> (S)-1-Pyrroline-5-carboxylate + NADPH + H+ (R01251, EC 1.5.1.2). Catalysed by pyrroline-5-carboxylate reductase: proC.
L-Proline <=> (S)-1-Pyrroline-5-carboxylate. L-Proline + Quinone <=> (S)-1-Pyrroline-5-carboxylate + Hydroquinone (R01253, EC 1.5.5.2). Catalysed by RHH-type transcriptional regulator, proline utilization regulon repressor / proline dehydrogenase / delta 1-pyrroline-5-carboxylate dehydrogenase: putA (ABC766_24225).
ATP + Glycerol <=> ADP + sn-Glycerol 3-phosphate (R00847, EC 2.7.1.30). Catalysed by glycerol kinase: glpK (ABC766_28935).
Phosphatidate <=> CDP-diacylglycerol. CDP-diacylglycerol + H2O <=> CMP + Phosphatidate (R01797, EC 3.6.1.26). Catalysed by CDP-diacylglycerol pyrophosphatase: ABC766_14325, ABC766_17090.
ADP <=> ATP. ATP + NDP <=> ADP + Nucleoside triphosphate (R00331, EC 2.7.4.6). Catalysed by nucleoside-diphosphate kinase: ndk (ABC766_06835).
N-Acetyl-L-glutamate 5-semialdehyde <=> N-Acetyl-L-glutamate 5-phosphate. N-Acetyl-L-glutamate 5-semialdehyde + Orthophosphate + NADP+ <=> N-Acetyl-L-glutamate 5-phosphate + NADPH + H+ (R03443, EC 1.2.1.38). Catalysed by N-acetyl-gamma-glutamyl-phosphate reductase: argC (ABC766_03215).
sn-Glycerol 3-phosphate <=> Glycerone phosphate. sn-Glycerol 3-phosphate + FAD <=> Glycerone phosphate + FADH2 (R00848, EC 1.1.5.3). Catalysed by glycerol-3-phosphate dehydrogenase: glpD (ABC766_28930).
sn-Glycerol 3-phosphate <=> 1-Acyl-sn-glycerol 3-phosphate. Acyl phosphate + sn-Glycerol 3-phosphate <=> 1-Acyl-sn-glycerol 3-phosphate + Orthophosphate (R12241, EC 2.3.1.275). Catalysed by acyl phosphate:glycerol-3-phosphate acyltransferase: plsY (ABC766_06915).
D-Ribulose 5-phosphate <=> D-Xylulose 5-phosphate (R01529, EC 5.1.3.1). Catalysed by ribulose-phosphate 3-epimerase: rpe (ABC766_21545).
2-Polyprenyl-6-methoxyphenol <=> 2-Polyprenyl-6-methoxy-1,4-benzoquinone. 2-Polyprenyl-6-methoxyphenol + Oxygen <=> 2-Polyprenyl-6-methoxy-1,4-benzoquinone + H2O (R08773, EC 1.14.13.-). Catalysed by 2-octaprenyl-6-methoxyphenol hydroxylase: ABC766_00735.
2-Polyprenyl-6-methoxy-1,4-benzoquinone <=> 2-Polyprenyl-3-methyl-6-methoxy-1,4-benzoquinone. 2-Polyprenyl-6-methoxy-1,4-benzoquinone + S-Adenosyl-L-methionine <=> 2-Polyprenyl-3-methyl-6-methoxy-1,4-benzoquinone + S-Adenosyl-L-homocysteine (R08774). Catalysed by demethylmenaquinone methyltransferase / 2-methoxy-6-polyprenyl-1,4-benzoquinol methylase: ubiE.
D-Fructose 1,6-bisphosphate <=> Glycerone phosphate + D-Glyceraldehyde 3-phosphate (R01068, EC 4.1.2.13). Catalysed by fructose-bisphosphate aldolase, class II: fba (ABC766_09910).
D-Glyceraldehyde 3-phosphate <=> Glycerone phosphate (R01015, EC 5.3.1.1). Catalysed by triosephosphate isomerase (TIM): tpiA (ABC766_23980).
D-Glyceraldehyde 3-phosphate <=> 3-Phospho-D-glyceroyl phosphate. D-Glyceraldehyde 3-phosphate + Orthophosphate + NAD+ <=> 3-Phospho-D-glyceroyl phosphate + NADH + H+ (R01061, EC 1.2.1.12). Catalysed by glyceraldehyde 3-phosphate dehydrogenase (phosphorylating): gap (ABC766_09890).
D-Ribose 5-phosphate <=> D-Ribulose 5-phosphate (R01056, EC 5.3.1.6). Catalysed by ribose 5-phosphate isomerase A: rpiA (ABC766_26800).
D-Fructose 6-phosphate <=> D-Fructose 1,6-bisphosphate. D-Fructose 1,6-bisphosphate + H2O <=> D-Fructose 6-phosphate + Orthophosphate (R00762, EC 3.1.3.11). Catalysed by fructose-1,6-bisphosphatase II / sedoheptulose-1,7-bisphosphatase: glpX (ABC766_25720).
2-Oxoadipate <=> Glutaryl-CoA. 2-Oxoadipate + CoA + NAD+ <=> Glutaryl-CoA + CO2 + NADH + H+ (R01933, EC 1.2.1.-). Catalysed by dihydrolipoyl dehydrogenase: ABC766_20740; 2-oxoglutarate dehydrogenase E2 component (dihydrolipoamide succinyltransferase): odhB.
Indole <=> L-Tryptophan. L-Serine + Indole <=> L-Tryptophan + H2O (R00674, EC 4.2.1.20). Catalysed by tryptophan synthase alpha chain: trpA.
L-Arginine <=> Urea + L-Ornithine. L-Arginine + H2O <=> L-Ornithine + Urea (R00551, EC 3.5.3.1). Catalysed by arginase: rocF (ABC766_27030).
Urea-1-carboxylate <=> CO2. Urea-1-carboxylate + H2O <=> 2 CO2 + 2 Ammonia (R00005, EC 3.5.1.54). Catalysed by allophanate hydrolase: atzF (ABC766_14875).
Propanoyl-CoA <=> (S)-Methylmalonyl-CoA. ATP + Propanoyl-CoA + HCO3- <=> ADP + Orthophosphate + (S)-Methylmalonyl-CoA (R01859, EC 6.4.1.3). Catalysed by propionyl-CoA carboxylase alpha subunit: ABC766_26545.
Isocitrate <=> Oxalosuccinate. Isocitrate + NADP+ <=> Oxalosuccinate + NADPH + H+ (R01899, EC 1.1.1.42). Catalysed by isocitrate dehydrogenase: ABC766_10995.
Oxalosuccinate <=> 2-Oxoglutarate. Oxalosuccinate <=> 2-Oxoglutarate + CO2 (R00268, EC 1.1.1.42). Catalysed by isocitrate dehydrogenase: ABC766_10995.
(S)-Malate <=> Oxaloacetate. (S)-Malate + Quinone <=> Oxaloacetate + Hydroquinone (R00361, EC 1.1.5.4). Catalysed by malate dehydrogenase (quinone): mqo (ABC766_08235), mqo (ABC766_14490).
(S)-Malate <=> Fumarate. (S)-Malate <=> Fumarate + H2O (R01082, EC 4.2.1.2). Catalysed by fumarate hydratase, class II: fumC (ABC766_14475), fumC (ABC766_16300).
beta-D-Glucose 6-phosphate <=> D-Glucono-1,5-lactone 6-phosphate. beta-D-Glucose 6-phosphate + NADP+ <=> D-Glucono-1,5-lactone 6-phosphate + NADPH + H+ (R02736, EC 1.1.1.363, 1.1.1.49). Catalysed by glucose-6-phosphate 1-dehydrogenase: zwf (ABC766_17445), zwf (ABC766_19845).
D-Glucono-1,5-lactone 6-phosphate <=> 6-Phospho-D-gluconate. D-Glucono-1,5-lactone 6-phosphate + H2O <=> 6-Phospho-D-gluconate (R02035, EC 3.1.1.31). Catalysed by 6-phosphogluconolactonase: pgl (ABC766_28270).
6-Phospho-D-gluconate <=> D-Ribulose 5-phosphate. 6-Phospho-D-gluconate + NADP+ <=> D-Ribulose 5-phosphate + CO2 + NADPH + H+ (R01528, EC 1.1.1.44). Catalysed by 6-phosphogluconate dehydrogenase: gnd (ABC766_28275).
6-Phospho-D-gluconate <=> D-Ribulose 5-phosphate. 6-Phospho-D-gluconate + NAD+ <=> D-Ribulose 5-phosphate + CO2 + NADH + H+ (R10221, EC 1.1.1.343). Catalysed by 6-phosphogluconate dehydrogenase: gnd.
beta-D-Glucose 6-phosphate <=> D-Glucono-1,5-lactone 6-phosphate. beta-D-Glucose 6-phosphate + NAD+ <=> D-Glucono-1,5-lactone 6-phosphate + NADH + H+ (R10907, EC 1.1.1.363). Catalysed by glucose-6-phosphate 1-dehydrogenase: zwf.
D-Glucono-1,5-lactone <=> D-Gluconic acid. D-Glucono-1,5-lactone + H2O <=> D-Gluconic acid (R01519, EC 3.1.1.17). Catalysed by gluconolactonase: ABC766_12225, ABC766_12345.
Starch <=> D-Glucose 1-phosphate. Starch + Orthophosphate <=> Amylose + D-Glucose 1-phosphate (R02111, EC 2.4.1.1). Catalysed by glycogen phosphorylase: ABC766_01125; 4-alpha-glucanotransferase: ABC766_01080.
Starch <=> Maltose + Dextrin. Starch <=> Dextrin + Maltose (R02112, EC 3.2.1.1). Catalysed by maltose alpha-D-glucosyltransferase / alpha-amylase: ABC766_08845.
Maltodextrin <=> Maltose. Maltodextrin + H2O <=> Maltose (R11262, EC 3.2.1.1). Catalysed by maltose alpha-D-glucosyltransferase / alpha-amylase: ABC766_08845.
1-Hydroxy-1,2-dihydrolycopene <=> 3,4-Dihydroanhydrorhodovibrin. 1-Hydroxy-1,2-dihydrolycopene + S-Adenosyl-L-methionine <=> 3,4-Dihydroanhydrorhodovibrin + S-Adenosyl-L-homocysteine (R07527, EC 2.1.1.210). Catalysed by demethylspheroidene O-methyltransferase: ABC766_26210.
3',4'-Dihydrorhodovibrin <=> 3,4,3',4'-Tetrahydrospirilloxanthin. 3',4'-Dihydrorhodovibrin + S-Adenosyl-L-methionine <=> 3,4,3',4'-Tetrahydrospirilloxanthin + S-Adenosyl-L-homocysteine (R07529, EC 2.1.1.210). Catalysed by demethylspheroidene O-methyltransferase: ABC766_26210.
L-Homoserine <=> O-Succinyl-L-homoserine. Succinyl-CoA + L-Homoserine <=> CoA + O-Succinyl-L-homoserine (R01777, EC 2.3.1.46). Catalysed by homoserine O-acetyltransferase/O-succinyltransferase: ABC766_14845.
O-Succinyl-L-homoserine <=> Succinate + L-Cystathionine. O-Succinyl-L-homoserine + L-Cysteine <=> L-Cystathionine + Succinate (R03260, EC 2.5.1.48). Catalysed by cystathionine gamma-synthase: ABC766_13370.
Succinate <=> Fumarate. Quinone + Succinate <=> Hydroquinone + Fumarate (R02164, EC 1.3.5.1). Catalysed by succinate dehydrogenase flavoprotein subunit: sdhA (ABC766_06985); succinate dehydrogenase cytochrome b subunit: sdhC (ABC766_06995); succinate dehydrogenase membrane anchor subunit: sdhD (ABC766_06990).
L-Threonine <=> 2-Oxobutanoate. L-Threonine <=> 2-Oxobutanoate + Ammonia (R00996, EC 4.3.1.19). Catalysed by threonine dehydratase: ilvA.
Penicillin <=> Penicilloic acid. Penicillin + H2O <=> Penicilloic acid (R06363, EC 3.5.2.6). Catalysed by beta-lactamase class A: bla (ABC766_18315).
Fe-coproporphyrin III <=> Coproporphyrin III. Fe-coproporphyrin III + 2 H+ <=> Coproporphyrin III + Fe2+ (R11329, EC 4.99.1.9). Catalysed by protoporphyrin/coproporphyrin ferrochelatase: hemH.
4,4'-Diaponeurosporene <=> 4,4'-Diaponeurosporenic acid. 4,4'-Diaponeurosporene + 3 Reduced acceptor + 3 Oxygen <=> 4,4'-Diaponeurosporenic acid + 3 Acceptor + 4 H2O (R07654). Catalysed by diapolycopene oxygenase: crtI (ABC766_13695).
4,4'-Diapolycopene <=> 4,4'-Diapolycopenedial. 4,4'-Diapolycopene + 4 Reduced acceptor + 4 Oxygen <=> 4,4'-Diapolycopenedial + 4 Acceptor + 6 H2O (R09671, EC 1.14.99.44). Catalysed by diapolycopene oxygenase: crtI.
IMP <=> 1-(5'-Phosphoribosyl)-5-formamido-4-imidazolecarboxamide. IMP + H2O <=> 1-(5'-Phosphoribosyl)-5-formamido-4-imidazolecarboxamide (R01127, EC 3.5.4.10). Catalysed by phosphoribosylaminoimidazolecarboxamide formyltransferase / IMP cyclohydrolase: purH (ABC766_11465).
IMP <=> Xanthosine 5'-phosphate. IMP + NAD+ + H2O <=> Xanthosine 5'-phosphate + NADH + H+ (R01130, EC 1.1.1.205). Catalysed by IMP dehydrogenase: guaB (ABC766_10560).
Xanthosine 5'-phosphate <=> Xanthine. Xanthosine 5'-phosphate + Diphosphate <=> Xanthine + 5-Phospho-alpha-D-ribose 1-diphosphate (R02142, EC 2.4.2.8). Catalysed by hypoxanthine phosphoribosyltransferase: hpt (ABC766_19275).
Xanthosine 5'-phosphate <=> Xanthosine. Xanthosine 5'-phosphate + H2O <=> Xanthosine + Orthophosphate (R02719, EC 3.1.3.5). Catalysed by 5'/3'-nucleotidase: surE (ABC766_28415).
Sulfate <=> Adenylyl sulfate. ATP + Sulfate <=> Diphosphate + Adenylyl sulfate (R00529, EC 2.7.7.4). Catalysed by sulfate adenylyltransferase subunit 1: cysN (ABC766_31435); sulfate adenylyltransferase subunit 2: cysD (ABC766_31440).
N-Acetylornithine <=> L-Ornithine. N-Acetylornithine + H2O <=> Acetate + L-Ornithine (R00669, EC 3.5.1.16). Catalysed by acetylornithine deacetylase: ABC766_03690.
Ethanol <=> Acetaldehyde. Ethanol + NAD+ <=> Acetaldehyde + NADH + H+ (R00754, EC 1.1.1.1). Catalysed by alcohol dehydrogenase, propanol-preferring: ABC766_19120.
5-Phosphoribosylamine <=> 5-Phospho-alpha-D-ribose 1-diphosphate. 5-Phosphoribosylamine + Diphosphate + L-Glutamate <=> L-Glutamine + 5-Phospho-alpha-D-ribose 1-diphosphate + H2O (R01072, EC 2.4.2.14). Catalysed by amidophosphoribosyltransferase: purF (ABC766_19905).
alpha-D-Glucose <=> beta-D-Glucose (R01602, EC 5.1.3.3). Catalysed by aldose 1-epimerase: ABC766_18160.
Apo-[acyl-carrier protein] <=> Acyl-carrier protein. CoA + Apo-[acyl-carrier protein] <=> Adenosine 3',5'-bisphosphate + Acyl-carrier protein (R01625, EC 2.7.8.7). Catalysed by holo-[acyl-carrier protein] synthase: acpS (ABC766_22070).
(S)-3-Hydroxybutanoyl-CoA <=> Acetoacetyl-CoA. (S)-3-Hydroxybutanoyl-CoA + NAD+ <=> Acetoacetyl-CoA + NADH + H+ (R01975, EC 1.1.1.35). Catalysed by 3-hydroxyacyl-CoA dehydrogenase / enoyl-CoA hydratase / 3-hydroxybutyryl-CoA epimerase: ABC766_10945.
(S)-3-Hydroxybutanoyl-CoA <=> Crotonoyl-CoA. (S)-3-Hydroxybutanoyl-CoA <=> Crotonoyl-CoA + H2O (R03026, EC 4.2.1.17). Catalysed by 3-hydroxyacyl-CoA dehydrogenase / enoyl-CoA hydratase / 3-hydroxybutyryl-CoA epimerase: ABC766_10945.
5-Phosphoribosylamine <=> 5'-Phosphoribosylglycinamide. ATP + 5-Phosphoribosylamine + Glycine <=> ADP + Orthophosphate + 5'-Phosphoribosylglycinamide (R04144, EC 6.3.4.13). Catalysed by phosphoribosylamine---glycine ligase: purD (ABC766_01465).
5'-Phosphoribosylglycinamide <=> 5'-Phosphoribosyl-N-formylglycinamide. 10-Formyltetrahydrofolate + 5'-Phosphoribosylglycinamide <=> Tetrahydrofolate + 5'-Phosphoribosyl-N-formylglycinamide (R04325, EC 2.1.2.2). Catalysed by phosphoribosylglycinamide formyltransferase 1: purN (ABC766_06825).
5'-Phosphoribosyl-N-formylglycinamide <=> 2-(Formamido)-N1-(5'-phosphoribosyl)acetamidine. ATP + 5'-Phosphoribosyl-N-formylglycinamide + L-Glutamine + H2O <=> ADP + Orthophosphate + 2-(Formamido)-N1-(5'-phosphoribosyl)acetamidine + L-Glutamate (R04463, EC 6.3.5.3). Catalysed by phosphoribosylformylglycinamidine synthase subunit PurS: purS (ABC766_17200); phosphoribosylformylglycinamidine synthase subunit PurQ / glutaminase: purQ; phosphoribosylformylglycinamidine synthase subunit PurL: purL (ABC766_03485).
2-(Formamido)-N1-(5'-phosphoribosyl)acetamidine <=> Aminoimidazole ribotide. ATP + 2-(Formamido)-N1-(5'-phosphoribosyl)acetamidine <=> ADP + Orthophosphate + Aminoimidazole ribotide (R04208, EC 6.3.3.1). Catalysed by phosphoribosylformylglycinamidine cyclo-ligase: purM (ABC766_06820).
5-Carboxyamino-1-(5-phospho-D-ribosyl)imidazole <=> 1-(5-Phospho-D-ribosyl)-5-amino-4-imidazolecarboxylate (R07405, EC 5.4.99.18). Catalysed by 5-(carboxyamino)imidazole ribonucleotide mutase: purE (ABC766_03770).
1-(5'-Phosphoribosyl)-5-amino-4-(N-succinocarboxamide)-imidazole <=> 1-(5'-Phosphoribosyl)-5-amino-4-imidazolecarboxamide. 1-(5'-Phosphoribosyl)-5-amino-4-(N-succinocarboxamide)-imidazole <=> Fumarate + 1-(5'-Phosphoribosyl)-5-amino-4-imidazolecarboxamide (R04559, EC 4.3.2.2). Catalysed by adenylosuccinate lyase: purB (ABC766_11245).
1-(5'-Phosphoribosyl)-5-amino-4-imidazolecarboxamide <=> 1-(5'-Phosphoribosyl)-5-formamido-4-imidazolecarboxamide. 10-Formyltetrahydrofolate + 1-(5'-Phosphoribosyl)-5-amino-4-imidazolecarboxamide <=> Tetrahydrofolate + 1-(5'-Phosphoribosyl)-5-formamido-4-imidazolecarboxamide (R04560, EC 2.1.2.3). Catalysed by phosphoribosylaminoimidazolecarboxamide formyltransferase / IMP cyclohydrolase: purH.
(2S,3S)-3-Hydroxy-2-methylbutanoyl-CoA <=> 2-Methylacetoacetyl-CoA. (2S,3S)-3-Hydroxy-2-methylbutanoyl-CoA + NAD+ <=> 2-Methylacetoacetyl-CoA + NADH + H+ (R04203, EC 1.1.1.35). Catalysed by 3-hydroxyacyl-CoA dehydrogenase / enoyl-CoA hydratase / 3-hydroxybutyryl-CoA epimerase: ABC766_10945.
(2S,3S)-3-Hydroxy-2-methylbutanoyl-CoA <=> 2-Methylbut-2-enoyl-CoA. (2S,3S)-3-Hydroxy-2-methylbutanoyl-CoA <=> 2-Methylbut-2-enoyl-CoA + H2O (R04204, EC 4.2.1.17). Catalysed by 3-hydroxyacyl-CoA dehydrogenase / enoyl-CoA hydratase / 3-hydroxybutyryl-CoA epimerase: ABC766_10945.
2-Octaprenyl-6-methoxy-1,4-benzoquinone <=> 2-Octaprenyl-3-methyl-6-methoxy-1,4-benzoquinone. 2-Octaprenyl-6-methoxy-1,4-benzoquinone + S-Adenosyl-L-methionine <=> 2-Octaprenyl-3-methyl-6-methoxy-1,4-benzoquinone + S-Adenosyl-L-homocysteine (R04990). Catalysed by demethylmenaquinone methyltransferase / 2-methoxy-6-polyprenyl-1,4-benzoquinol methylase: ubiE.
Chlorophyllide <=> Protochlorophyllide. Chlorophyllide + Oxidized ferredoxin + 2 ADP + 2 Orthophosphate <=> Protochlorophyllide + Reduced ferredoxin + 2 ATP + 2 H2O (R06282, EC 1.3.7.7). Catalysed by light-independent protochlorophyllide reductase subunit L: bchL (ABC766_31160); light-independent protochlorophyllide reductase subunit B: bchB (ABC766_31150).
Chlorophyllide <=> Chlorophyll a. Chlorophyllide + Phytyl diphosphate <=> Chlorophyll a + Diphosphate (R06284, EC 2.5.1.62). Catalysed by chlorophyll/bacteriochlorophyll a synthase: chlG (ABC766_31125).
Chlorophyllide b <=> Chlorophyll b. Chlorophyllide b + Phytyl diphosphate <=> Chlorophyll b + Diphosphate (R09067, EC 2.5.1.62). Catalysed by chlorophyll/bacteriochlorophyll a synthase: chlG.
Chlorophyllide <=> 3-Vinylbacteriochlorophyllide a. Chlorophyllide + 2 Reduced ferredoxin + ATP + H2O + 2 H+ <=> 3-Vinylbacteriochlorophyllide a + 2 Oxidized ferredoxin + ADP + Orthophosphate (R09053, EC 1.3.7.15). Catalysed by 3,8-divinyl chlorophyllide a/chlorophyllide a reductase subunit Y: bchY (ABC766_26225); 3,8-divinyl chlorophyllide a/chlorophyllide a reductase subunit Z: bchZ (ABC766_26230).
3-Vinylbacteriochlorophyllide a <=> 3-Hydroxyethylbacteriochlorophyllide a. 3-Vinylbacteriochlorophyllide a + H2O <=> 3-Hydroxyethylbacteriochlorophyllide a (R09054, EC 4.2.1.165). Catalysed by 3-vinyl bacteriochlorophyllide hydratase: bchF (ABC766_31140).
3-Hydroxyethylbacteriochlorophyllide a <=> Bacteriochlorophyllide a. 3-Hydroxyethylbacteriochlorophyllide a + NAD+ <=> Bacteriochlorophyllide a + NADH + H+ (R09055, EC 1.1.1.396). Catalysed by bacteriochlorophyllide a dehydrogenase: bchC (ABC766_26215).
Bacteriochlorophyllide a <=> Geranylgeranyl bacteriochlorophyllide a. Geranylgeranyl diphosphate + Bacteriochlorophyllide a <=> Geranylgeranyl bacteriochlorophyllide a + Diphosphate (R11514, EC 2.5.1.133). Catalysed by chlorophyll/bacteriochlorophyll a synthase: chlG.
Chlorophyllide <=> 3-Hydroxyethylchlorophyllide a. Chlorophyllide + H2O <=> 3-Hydroxyethylchlorophyllide a (R09059, EC 4.2.1.165). Catalysed by 3-vinyl bacteriochlorophyllide hydratase: bchF.
3-Hydroxyethylchlorophyllide a <=> 3-Hydroxyethylbacteriochlorophyllide a. 3-Hydroxyethylchlorophyllide a + 2 Reduced ferredoxin + ATP + H2O + 2 H+ <=> 3-Hydroxyethylbacteriochlorophyllide a + 2 Oxidized ferredoxin + ADP + Orthophosphate (R09060, EC 1.3.7.15). Catalysed by 3,8-divinyl chlorophyllide a/chlorophyllide a reductase subunit Y: bchY; 3,8-divinyl chlorophyllide a/chlorophyllide a reductase subunit Z: bchZ.
Diplopterol <=> Squalene. Squalene + H2O <=> Diplopterol (R07323, EC 4.2.1.129). Catalysed by squalene-hopene/tetraprenyl-beta-curcumene cyclase: shc (ABC766_12290).
UDP-glucose <=> D-Glucose 1-phosphate. UTP + D-Glucose 1-phosphate <=> Diphosphate + UDP-glucose (R00289, EC 2.7.7.9). Catalysed by UTP--glucose-1-phosphate uridylyltransferase: galU (ABC766_10780).
D-Fructose <=> D-Fructose 6-phosphate. ATP + D-Fructose <=> ADP + D-Fructose 6-phosphate (R00760, EC 2.7.1.4). Catalysed by fructokinase: ABC766_29195.
Sucrose <=> D-Fructose. Sucrose + H2O <=> D-Fructose + D-Glucose (R00801, EC 3.2.1.20). Catalysed by alpha-glucosidase: ABC766_01120.
alpha,alpha'-Trehalose 6-phosphate <=> alpha,alpha-Trehalose. alpha,alpha'-Trehalose 6-phosphate + H2O <=> alpha,alpha-Trehalose + Orthophosphate (R02778, EC 3.1.3.12). Catalysed by trehalose 6-phosphate phosphatase: otsB (ABC766_11955).
Enzyme N6-(dihydrolipoyl)lysine + NAD+ <=> Enzyme N6-(lipoyl)lysine + NADH + H+ (R07618, EC 1.8.1.4). Catalysed by dihydrolipoyl dehydrogenase: ABC766_20740.

[Other genes on the map]
ppdK (ABC766_26270): pyruvate, orthophosphate dikinase [K01006; EC 2.7.9.1]
plsX (ABC766_19520): phosphate acyltransferase [K03621; EC 2.3.1.274]
hemJ (ABC766_17595): protoporphyrinogen IX oxidase [K08973; EC 1.3.99.-]

[Modules complete in this genome]
Valine/isoleucine biosynthesis, pyruvate => valine / 2-oxobutanoate => isoleucine (M00019)
Cysteine biosynthesis, serine => cysteine (M00021)
Shikimate pathway, phosphoenolpyruvate + erythrose-4P => chorismate (M00022)
Tryptophan biosynthesis, chorismate => tryptophan (M00023)
Histidine biosynthesis, PRPP => histidine (M00026)
Leucine biosynthesis, 2-oxoisovalerate => 2-oxoisocaproate (M00432)
dTDP-L-Rha biosynthesis, Glc-1P => dTDP-L-Rha (M00793)
Spirilloxanthin biosynthesis, bacteria, lycopene => spirilloxanthin (M01039)
